Pseudomonas_aeruginosa_H27930_SEED_model (liaochen1988/Source_code_for_Pseudomonas_Metabolomics_Paper): Tryptophan metabolism
Organism: Pseudomonas aeruginosa
10 reactions and 9 genes.
The model file names no subsystems; reactions are grouped by the subsystem or pathway that their identifiers have in BiGG, VMH, KEGG or MetaCyc, so a group may be only a fragment of its pathway.

1. 5-Hydroxykynurenamine decarboxy-lyase, EC 4.1.1.28
   CO2 + 5-Hydroxykynurenamine <-> H+ + 5-Hydroxykynurenine  (cytosol_0)
   Genes: fig|287.6617.peg.1361

2. 3-Hydroxy-L-kynurenine hydrolase, EC 3.7.1.3
   H2O + 3-Hydroxy-L-kynurenine -> L-Alanine + H+ + 3-Hydroxyanthranilate  (cytosol_0)
   Genes: fig|287.6617.peg.3114

3. L-Tryptophan decarboxy-lyase, EC 4.1.1.105, 4.1.1.28
   L-Tryptophan + H+ -> CO2 + Tryptamine  (cytosol_0)
   Genes: fig|287.6617.peg.1361

4. rxn03366, EC 1.2.1.-
   H2O + NADP + 5-(2'-Formylethyl)-4,6-dihydroxypicolinate <-> NADPH + 2 H+ + 5-(2'-Carboxyethyl)-4,6-dihydroxypicolinate  (cytosol_0)
   Genes: fig|287.6617.peg.1930

5. rxn03365, EC 1.2.1.-
   H2O + NAD + 5-(2'-Formylethyl)-4,6-dihydroxypicolinate <-> NADH + 2 H+ + 5-(2'-Carboxyethyl)-4,6-dihydroxypicolinate  (cytosol_0)
   Genes: fig|287.6617.peg.1930

6. 2 oxoadipate dehydrogenase complex, EC 1.2.4.2, 1.8.1.4, 2.3.1.61
   NAD + CoA + H+ + 2-Oxoadipate <-> NADH + CO2 + Glutaryl-CoA  (cytosol_0)
   Genes: fig|287.6617.peg.5868

7. 5-Hydroxy-L-tryptophan decarboxy-lyase, EC 4.1.1.28
   H+ + 5-Hydroxy-L-tryptophan <-> CO2 + Serotonin  (cytosol_0)
   Genes: fig|287.6617.peg.1361

8. Indole-3-acetamide amidohydrolase, EC 3.5.1.4
   H2O + Indole-3-acetamide -> NH3 + Indoleacetate  (cytosol_0)
   Genes: fig|287.6617.peg.1676 or fig|287.6617.peg.1450 or fig|287.6617.peg.1243

9. L-tryptophan:oxygen 2,3-oxidoreductase (decyclizing), EC 1.13.11.11, 1.13.11.52
   O2 + L-Tryptophan -> N-Formylkynurenine  (cytosol_0)
   Genes: fig|287.6617.peg.2551 or fig|287.6617.peg.2551

10. N-Formyl-L-kynurenine amidohydrolase, EC 3.5.1.9
   H2O + N-Formylkynurenine <-> Formate + H+ + L-Kynurenine  (cytosol_0)
   Genes: fig|287.6617.peg.3113